83558.19 (emmamglass/PATHGENN): Phenylalanine metabolism
Organism: Chlamydia pneumoniae
5 reactions and 4 genes.
The model file names no subsystems; reactions are grouped by the subsystem or pathway that their identifiers have in BiGG, VMH, KEGG or MetaCyc, so a group may be only a fragment of its pathway.
Identifiers like lagg:B0E33_10030 are KEGG genes, often of other species, which seem to stand in for this genome's matching genes.

1. 2-phenylacetamide amidohydrolase (rxn32389_c), EC 3.5.1.4
   2-Phenylacetamide + H2O + H+ <-> PACT + NH3  (cytosol)
   Genes: lagg:B0E33_10030

2. 3-(3-Hydroxyphenyl)Propanoate,Nadh:Oxygen Oxidoreductase (2-Hydroxylating) (rxn04601_c), EC 1.14.13.127
   Dihydro-3-coumaric acid + NADH + O2 + H+ -> 2,3-Dihydroxyphenylpropanoate + H2O + NAD  (cytosol)
   Genes: noa:BKM31_19955

3. (2E)-3-(3-Hydroxyphenyl)Prop-2-Enoate,Nadh:Oxygen Oxidoreductase (2-Hydroxylating) (rxn04602_c), EC 1.14.13.127
   3-Coumaric acid + NADH + O2 + H+ -> 2,3-dihydroxicinnamic acid + H2O + NAD  (cytosol)
   Genes: noa:BKM31_19955

4. Phenylalanine Transaminase (rxn38254_c), EC 2.6.1.1, 2.6.1.5, 2.6.1.57
   L-Glutamate + Phenylpyruvate <-> 2-Oxoglutarate + L-Phenylalanine  (cytosol)
   Genes: cpn:CPn0740

5. L-Phenylalanine,Tetrahydrobiopterin:Oxygen Oxidoreductase (4-Hydroxylating) (rxn01315_c), EC 1.14.16.1
   L-Phenylalanine + Tetrahydrobiopterin + O2 -> L-Tyrosine + Dihydrobiopterin + H2O  (cytosol)
   Genes: ccz:CCALI_01261

Genes: ccz:CCALI_01261, lagg:B0E33_10030, noa:BKM31_19955, cpn:CPn0740